One subsystem of blankName (saracardoso/Metabolic_Models), a genome-scale metabolic model of Homo sapiens: 572 reactions and 55 genes (part 4 of 4).

426. spontaneous conversion of glucuronide (G2) to lactone form of atorvastatin
   atorvastatin-acyl-glucuronide / G2 → glucuronate + atorvastatin-lactone  (endoplasmic reticulum)
   Evidence: PMID 17470524 Closed in the default model.

427. glucuronidation of atorvastatin lactone to atorvastain lactone ether glucuronide (G3) in hepatocytes, EC 2.4.1.17
   UDP-glucuronate + atorvastatin-lactone → H+ + UDP + atorvastatin-lactone-ether-glucuronide / G3  (endoplasmic reticulum)
   Genes: UGT2B7 or UGT1A1 or UGT1A8 or UGT1A3 or UGT1A4
   Evidence: PMID 17470524 Closed in the default model.

428. spontaneous conversion of atorvastain lactone ether glucuronide (G3) to atorvastatin-lactone in hepatocytes
   H2O + atorvastatin-lactone-ether-glucuronide / G3 → glucuronate + atorvastatin-lactone  (endoplasmic reticulum)
   Evidence: PMID 17470524 Closed in the default model.

429. glucuronidation of atorvastatin to atorvastatin ether glucuronide (G1) in hepatocytes, EC 2.4.1.17
   2 UDP-glucuronate + atorvastatin-acid → 2 H+ + 2 UDP + atorvastatin-ether-glucuronide -G1  (endoplasmic reticulum)
   Genes: UGT1A9 or UGT1A3 or UGT1A4
   Evidence: PMID 17470524 Closed in the default model.

430. spontaneous conversion of atorvastatin ether glucuronide (G1) to atorvastatin-acid
   2 H2O + atorvastatin-ether-glucuronide -G1 → 2 glucuronate + atorvastatin-acid  (endoplasmic reticulum)
   Evidence: PMID 17470524 Closed in the default model.

431. efflux of atorvastatin lactone by P-gp from the enterocytes into lumen, EC 3.6.3.44
   ATP [cytosol] + H2O [cytosol] + atorvastatin-lactone [cytosol] → ADP [cytosol] + H+ [cytosol] + Pi [cytosol] + atorvastatin-lactone [extracellular]
   Genes: ABCB1
   Evidence: PMID 15616150 Closed in the default model.

432. uptake of atorvastatin-lactone into hepatocytes
   HCO3- [cytosol] + atorvastatin-lactone [extracellular] → HCO3- [extracellular] + atorvastatin-lactone [cytosol]
   Genes: SLCO1B1 or SLCO2B1 Closed in the default model.

433. ATVLACitr
   atorvastatin-lactone [cytosol] → atorvastatin-lactone [endoplasmic reticulum] Closed in the default model.

434. passive diffusion of atorvastatin lactone into hepatocytes
   atorvastatin-lactone [extracellular] → atorvastatin-lactone [cytosol]
   Evidence: PMID 21710988, 14531725 Closed in the default model.

435. excretion of carboxy-gliclazide into bile
   ATP [cytosol] + H2O [cytosol] + carboxy-gliclazide [cytosol] → ADP [cytosol] + H+ [cytosol] + Pi [cytosol] + carboxy-gliclazide [extracellular]
   Evidence: PMID 1794262 Closed in the default model.

436. oxidation of methyl-hydroxy-gliclazide to carboxy-gliclazide in hepatocytes
   O2 + Methyl-hydroxy-gliclazide → H+ + H2O + carboxy-gliclazide  (endoplasmic reticulum)
   Evidence: PMID 18204476, 1794262, 17517049, 8825191, 3984386 Closed in the default model.

437. CRGLZitr
   carboxy-gliclazide [endoplasmic reticulum] → carboxy-gliclazide [cytosol] Closed in the default model.

438. excretion of carboxy-gliclazide into hepatic vein
   carboxy-gliclazide [cytosol] → carboxy-gliclazide [extracellular]
   Evidence: PMID 8825191 Closed in the default model.

439. hydroxylation of cerivastatin-M1 to M24 in hepatocytes, EC 1.14.14.1, 1.14.13.-
   H+ + NADPH + O2 + cerivastatin-M1 → H2O + NADP+ + cerivastatin-M24  (endoplasmic reticulum)
   Genes: CYP2C8 or CYP3A4
   Evidence: PMID 10976657, 12433802, 9172950, 10976657, 20739906, 9804052, 11129127 Closed in the default model.

440. CRVSM24itr
   cerivastatin-M24 [endoplasmic reticulum] → cerivastatin-M24 [cytosol] Closed in the default model.

441. efflux of cerivastatin-M24 into bile
   ATP [cytosol] + H2O [cytosol] + cerivastatin-M24 [cytosol] → ADP [cytosol] + H+ [cytosol] + Pi [cytosol] + cerivastatin-M24 [extracellular]
   Genes: ABCG2 Closed in the default model.

442. exit of cerivastatin-M24 into hepatic vein
   cerivastatin-M24 [cytosol] → cerivastatin-M24 [extracellular]
   Evidence: PMID 10976657 Closed in the default model.

443. exit of cerivastatin-M1 into hepatic vein
   cerivastatin-M1 [cytosol] → cerivastatin-M1 [extracellular]
   Evidence: PMID 10976657 Closed in the default model.

444. demethylation of cerivastatin-M23 to M24 in hepatocytes, EC 1.14.14.1, 1.14.13.-
   2 H+ + NADPH + O2 + SAH + cerivastatin-M23 → H2O2 + NADP+ + SAM + cerivastatin-M24  (endoplasmic reticulum)
   Genes: CYP2C8 or CYP3A4
   Evidence: PMID 10976657, 12433802, 9172950, 10976657, 20739906, 9804052, 11129127 Closed in the default model.

445. cerivastatin uptake by hepatocytes by active transport
   ATP [cytosol] + H2O [cytosol] + cerivastatin [extracellular] → ADP [cytosol] + H+ [cytosol] + Pi [cytosol] + cerivastatin [cytosol]
   Evidence: PMID 10976657 Closed in the default model.

446. efflux of cerivastatin by P-gp or BCRP from the enterocytes into lumen, EC 3.6.3.44
   ATP [cytosol] + H2O [cytosol] + cerivastatin [cytosol] → ADP [cytosol] + H+ [cytosol] + Pi [cytosol] + cerivastatin [extracellular]
   Genes: ABCB1 or ABCG2
   Evidence: PMID 20103563 Closed in the default model.

447. cerivastatin uptake by enterocytes
   cerivastatin [extracellular] → cerivastatin [cytosol]
   Evidence: PMID 10976657 Closed in the default model.

448. CRVSitr
   cerivastatin [cytosol] → cerivastatin [endoplasmic reticulum] Closed in the default model.

449. demethylation of cerivastatin to M1 in hepatocytes, EC 1.14.14.1, 1.14.13.-
   2 H+ + NADPH + O2 + SAH + cerivastatin → H2O2 + NADP+ + SAM + cerivastatin-M1  (endoplasmic reticulum)
   Genes: CYP2C8 or CYP3A4
   Evidence: PMID 12433802, 9172950, 10976657, 20739906, 9804052, 11129127 Closed in the default model.

450. glucuronidation of cerivastatin-M1, EC 2.4.1.17
   UDP-glucuronate + cerivastatin-M1 → H+ + UDP + cerivastatin-M1-glucuronide  (endoplasmic reticulum)
   Genes: UGT1A1 or UGT1A3
   Evidence: PMID 9172950, 11950779, 15801541

451. beta-glucuronidase of cerivastatin-M1-glucuronide to M1 form, EC 3.2.1.31
   H2O + cerivastatin-M1-glucuronide → glucuronate + cerivastatin-M1  (endoplasmic reticulum)
   Genes: GUSB
   Evidence: PMID 9172950, 11950779, 15801541

452. spontaneous conversion of glucuronide to cerivastatin-M22 in hepatocytes
   SAM + cerivastatin-M1-glucuronide → glucuronate + H+ + SAH + cerivastatin-M22  (endoplasmic reticulum)
   Evidence: PMID 9172950, 11950779, 15801541 Closed in the default model.

453. CRVSM22itr
   cerivastatin-M22 [endoplasmic reticulum] → cerivastatin-M22 [cytosol] Closed in the default model.

454. de-lactonization of cerivastatin-M22 to cerivastatin-M1 in hepatocytes
   H+ + H2O + SAH + cerivastatin-M22 → SAM + cerivastatin-M1  (cytosol)
   Evidence: PMID 9172950, 11950779, 15801541 Closed in the default model.

455. efflux of cerivastatin-M1 into bile
   ATP [cytosol] + H2O [cytosol] + cerivastatin-M1 [cytosol] → ADP [cytosol] + H+ [cytosol] + Pi [cytosol] + cerivastatin-M1 [extracellular]
   Genes: ABCG2 Closed in the default model.

456. hydroxylation of cerivastatin to M23 in hepatocytes, EC 1.14.14.1
   H+ + NADPH + O2 + cerivastatin → H2O + NADP+ + cerivastatin-M23  (endoplasmic reticulum)
   Genes: CYP2C8
   Evidence: PMID 12433802, 9172950, 10976657, 20739906, 9804052, 11129127 Closed in the default model.

457. glucuronidation of cerivastatin-M23, EC 2.4.1.17
   UDP-glucuronate + cerivastatin-M23 → H+ + UDP + cerivastatin-M23-glucuronide  (endoplasmic reticulum)
   Genes: UGT1A1 or UGT1A3
   Evidence: PMID 9172950, 11950779, 15801541

458. beta-glucuronidase of cerivastatin-M23-glucuronide to M23 form, EC 3.2.1.31
   H2O + cerivastatin-M23-glucuronide → glucuronate + cerivastatin-M23  (endoplasmic reticulum)
   Genes: GUSB
   Evidence: PMID 9172950, 11950779, 15801541

459. spontaneous conversion of glucuronide to cerivastatin-M31 in hepatocytes
   SAM + cerivastatin-M23-glucuronide → glucuronate + H+ + SAH + cerivastatin-M31  (endoplasmic reticulum)
   Evidence: PMID 9172950, 11950779, 15801541 Closed in the default model.

460. cerivastatin uptake by hepatocytes
   HCO3- [cytosol] + cerivastatin [extracellular] → HCO3- [extracellular] + cerivastatin [cytosol]
   Genes: SLCO1B1 Closed in the default model.

461. uptake of cyclosporine by the enterocytes
   cyclosporine [extracellular] → cyclosporine [cytosol]
   Evidence: PMID 1540489 Closed in the default model.

462. efflux of cyclosporine by P-gp from the enterocytes into lumen, EC 3.6.3.44
   ATP [cytosol] + H2O [cytosol] + cyclosporine [cytosol] → ADP [cytosol] + H+ [cytosol] + Pi [cytosol] + cyclosporine [extracellular]
   Genes: ABCB1
   Evidence: PMID 20103563 Closed in the default model.

463. CSAitr
   cyclosporine [cytosol] → cyclosporine [endoplasmic reticulum] Closed in the default model.

464. formation of deoxy-fluvastatin-dinor, EC 1.3.3.6, 4.2.1.17, 1.1.1.35, 2.3.1.16
   CoA + H2O + NAD+ + fluvastatin → acetyl-CoA + H+ + H2O2 + NADH + deoxy-fluvastatin-dinor  (peroxisome)
   Genes: ACAA1 or EHHADH or HSD17B4 or ACOX1
   Evidence: PMID 9804052, 8104114 Closed in the default model.

465. oxidation of fluvastatin to N-desisopropyl-fluvastatin in hepatocytes, EC 1.14.13.-
   4 H+ + NADPH + O2 + 3 SAH + fluvastatin → H2O2 + NADP+ + 3 SAM + N-desisopropyl-fluvastatin  (endoplasmic reticulum)
   Genes: CYP2C9
   Evidence: PMID 10064574, 11368292, 8104114, 9804052 Closed in the default model.

466. excretion of dehydro-gliclazide into bile
   ATP [cytosol] + H2O [cytosol] + dehydro-gliclazide [cytosol] → ADP [cytosol] + H+ [cytosol] + Pi [cytosol] + dehydro-gliclazide [extracellular]
   Evidence: PMID 1794262 Closed in the default model.

467. dehydrogenation of gliclazide to dehydro-gliclazide in hepatocytes
   NADP+ + Gliclazide → H+ + NADPH + dehydro-gliclazide  (cytosol)
   Evidence: PMID 8825191 Closed in the default model.

468. excretion of dehydro-gliclazide into hepatic vein
   dehydro-gliclazide [cytosol] → dehydro-gliclazide [extracellular]
   Evidence: PMID 8825191 Closed in the default model.

469. formation of epoxy derivative of tacrolimus in hepatocytes
   3 H+ + O2 + 3 SAH + Tacrolimus → 3 SAM + 31-O-Desmethyl,19-Hydroxy,37, 39-Epoxy-tacrolimus  (endoplasmic reticulum)
   Evidence: PMID 12190331, 7536652, 17965516, 16501005 Closed in the default model.

470. glucuronidation of fluvastatin
   UDP-glucuronate + fluvastatin → H+ + UDP + fluvstatin-glucuronide  (endoplasmic reticulum)
   Evidence: PMID 15801541, 11950779, 8104114 Closed in the default model.

471. spontaneous conversion of glucuronide to trans-lactone-fluvastatin in hepatocytes
   fluvstatin-glucuronide → glucuronate + trans-lactone-fluvastatin  (endoplasmic reticulum)
   Evidence: PMID 15801541, 11950779, 8104114 Closed in the default model.

472. hydrolysis of lactone to fluvastatin in hepatocytes
   H2O + trans-lactone-fluvastatin → fluvastatin  (endoplasmic reticulum)
   Evidence: PMID 15801541, 11950779, 8104114 Closed in the default model.

473. TLACFVSitr
   trans-lactone-fluvastatin [endoplasmic reticulum] → trans-lactone-fluvastatin [cytosol] Closed in the default model.

474. exit of trans-lactone-fluvastatin into hepatic vein for excretion in urine
   trans-lactone-fluvastatin [cytosol] → trans-lactone-fluvastatin [extracellular]
   Evidence: PMID 8104114, 11368292 Closed in the default model.

475. efflux of fluvastatin into bile for excretion into faeces
   ATP [cytosol] + H2O [cytosol] + fluvastatin [cytosol] → ADP [cytosol] + H+ [cytosol] + Pi [cytosol] + fluvastatin [extracellular] Closed in the default model.

476. uptake of fluvastatin by enterocytes
   HCO3- [cytosol] + fluvastatin [extracellular] → HCO3- [extracellular] + fluvastatin [cytosol]
   Genes: SLCO2B1 Closed in the default model.

477. efflux of fluvastatin from enterocytes into portal blood
   fluvastatin [cytosol] → fluvastatin [extracellular]
   Evidence: PMID 11368292 Closed in the default model.

478. threo isomer formation of fluvastatin
   fluvastatin → threo-isomer of fluvastain  (cytosol)
   Evidence: PMID 8104114 Closed in the default model.

479. exit of threo-isomer of fluvastain into hepatic vein for excretion in urine
   threo-isomer of fluvastain [cytosol] → threo-isomer of fluvastain [extracellular]
   Evidence: PMID 8104114, 11368292 Closed in the default model.

480. FVSitx
   fluvastatin [cytosol] → fluvastatin [peroxisome] Closed in the default model.

481. FVSCOAhc
   ATP + CoA + fluvastatin → AMP + PPi + fluvastatin-CoA form  (cytosol) Closed in the default model.

482. FVSCOAitx
   fluvastatin-CoA form [cytosol] → fluvastatin-CoA form [peroxisome] Closed in the default model.

483. beta oxidation (4 cycles) & CYP oxidation of fluvastatin-CoA to des-isoproylpropionic-acid-fluvastatin-CoA in hepatocytes, EC 1.3.3.6, 4.2.1.17, 1.1.1.35, 2.3.1.16, 1.14.13.-
   4 CoA + 2 H2O + 4 NAD+ + NADPH + 2 O2 + fluvastatin-CoA form → 4 acetyl-CoA + 3 H+ + 2 H2O2 + 4 NADH + NADP+ + des-isoproylpropionic-acid-fluvastatin-CoA  (peroxisome)
   Genes: ACAA1 or EHHADH or HSD17B4 or CYP2C9 or ACOX1
   Evidence: PMID 9804052, 8104114 Closed in the default model.

484. PROFVSCOAitx
   des-isoproylpropionic-acid-fluvastatin-CoA [peroxisome] → des-isoproylpropionic-acid-fluvastatin-CoA [cytosol] Closed in the default model.

485. thioesterase/ hydrolase for release of des-isoproylpropionic-acid-fluvastatin in hepatocytes
   H2O + 2 SAM + des-isoproylpropionic-acid-fluvastatin-CoA → CoA + 2 H+ + 2 SAH + des-isoproylpropionic-acid-fluvastatin  (cytosol)
   Evidence: PMID 9804052, 8104114 Closed in the default model.

486. exit of des-isoproylpropionic-acid-fluvastatin into hepatic vein
   des-isoproylpropionic-acid-fluvastatin [cytosol] → des-isoproylpropionic-acid-fluvastatin [extracellular]
   Evidence: PMID 8104114, 11368292 Closed in the default model.

487. FVSitr
   fluvastatin [cytosol] → fluvastatin [endoplasmic reticulum] Closed in the default model.

488. excretion of gliclazide into bile
   ATP [cytosol] + H2O [cytosol] + Gliclazide [cytosol] → ADP [cytosol] + H+ [cytosol] + Pi [cytosol] + Gliclazide [extracellular]
   Evidence: PMID 1794262 Closed in the default model.

489. uptake of gliclazide into enterocytes
   Gliclazide [extracellular] → Gliclazide [cytosol]
   Evidence: PMID 18844675, 1794262 Closed in the default model.

490. GLZitr
   Gliclazide [cytosol] → Gliclazide [endoplasmic reticulum] Closed in the default model.

491. oxidation of gliclazide to methyl-hydroxy-gliclazide in hepatocytes, EC 1.14.13.-, 1.14.14.1
   H+ + NADPH + O2 + Gliclazide → H2O + NADP+ + Methyl-hydroxy-gliclazide  (endoplasmic reticulum)
   Genes: CYP2C18 or CYP2C9 or CYP2C19
   Evidence: PMID 18204476, 1794262, 17517049, 8825191, 3984386 Closed in the default model.

492. MHGLZitr
   Methyl-hydroxy-gliclazide [endoplasmic reticulum] → Methyl-hydroxy-gliclazide [cytosol] Closed in the default model.

493. excretion of Methyl-hydroxy-gliclazide into bile
   ATP [cytosol] + H2O [cytosol] + Methyl-hydroxy-gliclazide [cytosol] → ADP [cytosol] + H+ [cytosol] + Pi [cytosol] + Methyl-hydroxy-gliclazide [extracellular]
   Evidence: PMID 1794262 Closed in the default model.

494. excretion of Methyl-hydroxy-gliclazide into hepatic vein
   Methyl-hydroxy-gliclazide [cytosol] → Methyl-hydroxy-gliclazide [extracellular]
   Evidence: PMID 8825191 Closed in the default model.

495. oxidation of losartan to active metabolite EXP3174 (M6) in hepatocytes, EC 1.14.13.-
   O2 + Losartan → H+ + H2O + Losartan-E3174/ losartan-M6  (endoplasmic reticulum)
   Genes: CYP2C9 or CYP3A4
   Evidence: PMID 16029066, 7736913, 1352222, 8529329, 7736926, 11408373 Closed in the default model.

496. glucuronidation of losartan-M6 to losartan-M4 in hepatocytes
   UDP-glucuronate + Losartan-E3174/ losartan-M6 → UDP + Losartan-M4 (glucuronide derivative)  (endoplasmic reticulum)
   Evidence: PMID 16029066, 1352222, 18378273 Closed in the default model.

497. LST4EXPitr
   Losartan-E3174/ losartan-M6 [endoplasmic reticulum] → Losartan-E3174/ losartan-M6 [cytosol] Closed in the default model.

498. uptake of Losartan-E3174 into hepatocytes
   chloride [cytosol] + Losartan-E3174/ losartan-M6 [extracellular] → chloride [extracellular] + Losartan-E3174/ losartan-M6 [cytosol]
   Evidence: PMID 12024214 Closed in the default model.

499. efflux of Torasemide-M1 into hepatic vein
   chloride [extracellular] + Torasemide-M1 [cytosol] → chloride [cytosol] + Torasemide-M1 [extracellular]
   Evidence: PMID 9474471 Closed in the default model.

500. uptake of Losartan-N2-glucuronide / Losartan-M7 into hepatocytes
   chloride [cytosol] + Losartan-N2-glucuronide / Losartan-M7 [extracellular] → chloride [extracellular] + Losartan-N2-glucuronide / Losartan-M7 [cytosol]
   Evidence: PMID 12024214 Closed in the default model.

501. efflux of Torasemide-M3 into hepatic vein
   chloride [extracellular] + Torasemide-M3 [cytosol] → chloride [cytosol] + Torasemide-M3 [extracellular]
   Evidence: PMID 9474471 Closed in the default model.

502. uptake of losartan via antiport into enterocytes
   chloride [cytosol] + Losartan [extracellular] → chloride [extracellular] + Losartan [cytosol]
   Evidence: PMID 12024214 Closed in the default model.

503. efflux of Torasemide-M5 into hepatic vein
   chloride [extracellular] + Torasemide-M5 [cytosol] → chloride [cytosol] + Torasemide-M5 [extracellular]
   Evidence: PMID 9474471 Closed in the default model.

504. efflux of Torasemide into hepatic vein
   chloride [extracellular] + Torasemide [cytosol] → chloride [cytosol] + Torasemide [extracellular]
   Evidence: PMID 9474471 Closed in the default model.

505. uptake of torasemide into enterocytes via antiport
   HCO3- [cytosol] + Torasemide [extracellular] → HCO3- [extracellular] + Torasemide [cytosol] Closed in the default model.

506. TMDitr
   Torasemide [cytosol] → Torasemide [endoplasmic reticulum] Closed in the default model.

507. tolyl methylhydroxylation of torasemide in hepatocytes, EC 1.14.13.-
   H+ + NADPH + O2 + Torasemide → H2O + NADP+ + Torasemide-M1  (endoplasmic reticulum)
   Genes: CYP2C9
   Evidence: PMID 7891318, 9474471, 15592327, 16969365, 19442083 Closed in the default model.

508. oxidation of torasemide-M1 to M5 in hepatocytes, EC 1.14.13.-
   O2 + Torasemide-M1 → H+ + H2O + Torasemide-M5  (endoplasmic reticulum)
   Genes: CYP2C9
   Evidence: PMID 7891318, 9474471, 15592327, 16969365, 19442083 Closed in the default model.

509. TMDM1itr
   Torasemide-M1 [endoplasmic reticulum] → Torasemide-M1 [cytosol] Closed in the default model.

510. hydroxylation of torasemide to torasemide-M3 in hepatocytes
   H+ + NADPH + O2 + Torasemide → H2O + NADP+ + Torasemide-M3  (endoplasmic reticulum)
   Evidence: PMID 7891318, 9474471, 15592327, 16969365, 19442083 Closed in the default model.

511. uptake of torasemide into hepatocytes via OAT1
   AKG [cytosol] + Na+ [extracellular] + Torasemide [extracellular] → AKG [extracellular] + Na+ [cytosol] + Torasemide [cytosol]
   Genes: SLC22A6
   Evidence: PMID 15039295, 16934049, 15592327, 10919840 Closed in the default model.

512. uptake of torasemide into enterocytes via diffusion
   Torasemide [extracellular] → Torasemide [cytosol] Closed in the default model.

513. efflux of losartan by P-gp from the enterocytes into lumen, EC 3.6.3.44
   ATP [cytosol] + H2O [cytosol] + Losartan [cytosol] → ADP [cytosol] + H+ [cytosol] + Pi [cytosol] + Losartan [extracellular]
   Genes: ABCB1
   Evidence: PMID 20103563 Closed in the default model.

514. uptake of losartan via diffusion into enterocytes
   Losartan [extracellular] → Losartan [cytosol]
   Evidence: PMID 10725273, 18824524 Closed in the default model.

515. LSTNitr
   Losartan [cytosol] → Losartan [endoplasmic reticulum] Closed in the default model.

516. formation of losartan-N1-glucuronide in hepatocytes, EC 2.4.1.17
   UDP-glucuronate + Losartan → UDP + Losartan-N1-glucuronide  (endoplasmic reticulum)
   Genes: UGT1A10
   Evidence: PMID 18378273 Closed in the default model.

517. oxidation of losartan to Losartan-M1 in hepatocytes, EC 1.14.13.-
   H+ + NADPH + O2 + Losartan → H2O + NADP+ + Losartan-M1  (endoplasmic reticulum)
   Genes: CYP2C9 or CYP3A4
   Evidence: PMID 16029066, 1352222, 18378273 Closed in the default model.

518. oxidation of losartan to Losartan-M2 in hepatocytes, EC 1.14.13.-
   H+ + NADPH + O2 + Losartan → H2O + NADP+ + Losartan-M2  (endoplasmic reticulum)
   Genes: CYP2C9 or CYP3A4
   Evidence: PMID 16029066, 1352222, 18378273 Closed in the default model.

519. oxidation of losartan to Losartan-M5 in hepatocytes, EC 1.14.13.-
   H+ + NADPH + O2 + Losartan → H2O + NADP+ + Losartan-M5  (endoplasmic reticulum)
   Genes: CYP2C9 or CYP3A4
   Evidence: PMID 16029066, 1352222, 18378273 Closed in the default model.

520. glucuronidation of losartan to losartan-M7/Losartan-N2-glucuronide in hepatocytes, EC 2.4.1.17
   UDP-glucuronate + Losartan → UDP + Losartan-N2-glucuronide / Losartan-M7  (endoplasmic reticulum)
   Genes: UGT2B7 or UGT2B17 or UGT1A9 or UGT1A1 or UGT1A8 or UGT1A10 or UGT1A3 or UGT1A7 or UGT1A4
   Evidence: PMID 16029066, 1352222, 18378273 Closed in the default model.

521. LSTNM7itr
   Losartan-N2-glucuronide / Losartan-M7 [endoplasmic reticulum] → Losartan-N2-glucuronide / Losartan-M7 [cytosol] Closed in the default model.

522. reconversion of open acid form to lactone form of lovastatin
   ATP + lovastatin-hydroxyacid form → AMP + PPi + lovastatin lactone form  (cytosol)
   Evidence: PMID 11560866, 7905377, 11950779 Closed in the default model.

523. conversion of pro-durg lovastatin to active hydroxyacid form in hepatocytes, EC 3.1.1.2
   H2O + lovastatin lactone form → H+ + lovastatin-hydroxyacid form  (cytosol)
   Genes: PON3
   Evidence: PMID 9929499, 15772423, 1929403 Closed in the default model.

524. efflux of lovastatin acid by P-gp from the enterocytes into lumen, EC 3.6.3.44
   ATP [cytosol] + H2O [cytosol] + lovastatin-hydroxyacid form [cytosol] → ADP [cytosol] + H+ [cytosol] + Pi [cytosol] + lovastatin-hydroxyacid form [extracellular]
   Genes: ABCB1
   Evidence: PMID 20103563 Closed in the default model.

525. LVSTACIDitr
   lovastatin-hydroxyacid form [cytosol] → lovastatin-hydroxyacid form [endoplasmic reticulum] Closed in the default model.

526. hydroxylation of lovastatin-hydroxyacid form to 6-beta-hydroxy-lovastatin-acid form, EC 1.14.13.-, 1.14.14.1
   H+ + NADPH + O2 + lovastatin-hydroxyacid form → H2O + NADP+ + 6'-beta-hydroxy-lovastatin-acid form  (endoplasmic reticulum)
   Genes: CYP3A5 or CYP2C8 or CYP3A4
   Evidence: PMID 15998357 Closed in the default model.

527. 6HLVSTACIDitr
   6'-beta-hydroxy-lovastatin-acid form [endoplasmic reticulum] → 6'-beta-hydroxy-lovastatin-acid form [cytosol] Closed in the default model.

528. hydroxylation of lovastatin-hydroxyacid form to 6-beta-hydroxy-lovastatin-acid form, EC 1.14.13.-, 1.14.14.1
   H+ + NADPH + O2 + lovastatin-hydroxyacid form → 2 H2O + NADP+ + 6'-exomethylene-lovastatin-acid form  (endoplasmic reticulum)
   Genes: CYP3A5 or CYP2C8 or CYP3A4
   Evidence: PMID 15998357 Closed in the default model.

529. 6MELVACIDitr
   6'-exomethylene-lovastatin-acid form [endoplasmic reticulum] → 6'-exomethylene-lovastatin-acid form [cytosol] Closed in the default model.

530. efflux of lovastatin lactone by P-gp from the enterocytes into lumen, EC 3.6.3.44
   ATP [cytosol] + H2O [cytosol] + lovastatin lactone form [cytosol] → ADP [cytosol] + H+ [cytosol] + Pi [cytosol] + lovastatin lactone form [extracellular]
   Genes: ABCB1
   Evidence: PMID 20103563 Closed in the default model.

531. uptake of lovastatin by enterocytes
   lovastatin lactone form [extracellular] → lovastatin lactone form [cytosol]
   Evidence: PMID 16714062 Closed in the default model.

532. LVSTitr
   lovastatin lactone form [cytosol] → lovastatin lactone form [endoplasmic reticulum] Closed in the default model.

533. oxidation of lovastatin to 3-hydroxy-lovastatin in hepatocytes, EC 1.14.13.-, 1.14.14.1
   H+ + NADPH + O2 + lovastatin lactone form → H2O + NADP+ + 3''-hydroxy-lovastatin lactone form  (endoplasmic reticulum)
   Genes: CYP3A5 or CYP2C8 or CYP3A4
   Evidence: PMID 1929403, 15998357, 11029845 Closed in the default model.

534. 3HLVSTitr
   3''-hydroxy-lovastatin lactone form [endoplasmic reticulum] → 3''-hydroxy-lovastatin lactone form [cytosol] Closed in the default model.

535. oxidation of lovastatin to 6-beta-hydroxy-lovastatin in hepatocytes, EC 1.14.13.-, 1.14.14.1
   H+ + NADPH + O2 + lovastatin lactone form → H2O + NADP+ + 6'-beta-hydroxy-lovastatin lactone form  (endoplasmic reticulum)
   Genes: CYP3A5 or CYP2C8 or CYP3A4
   Evidence: PMID 1929403, 15998357, 11029845 Closed in the default model.

536. 6HLVSTitr
   6'-beta-hydroxy-lovastatin lactone form [endoplasmic reticulum] → 6'-beta-hydroxy-lovastatin lactone form [cytosol] Closed in the default model.

537. oxidation of lovastatin to 6-exomethylene-lovastatin in hepatocytes, EC 1.14.13.-, 1.14.14.1
   H+ + NADPH + O2 + lovastatin lactone form → 2 H2O + NADP+ + 6'-exomethylene-lovastatin lactone form  (endoplasmic reticulum)
   Genes: CYP3A5 or CYP2C8 or CYP3A4
   Evidence: PMID 1929403, 15998357, 11029845 Closed in the default model.

538. 6MELVSTitr
   6'-exomethylene-lovastatin lactone form [endoplasmic reticulum] → 6'-exomethylene-lovastatin lactone form [cytosol] Closed in the default model.

539. efflux of midazolam-glucuronide into hepatic vein
   Midazolam-glucuronide [cytosol] → Midazolam-glucuronide [extracellular]
   Evidence: PMID 18256203, 7199324 Closed in the default model.

540. uptake of midazolam by enterocytes
   Midazolam [extracellular] → Midazolam [cytosol]
   Evidence: PMID 17498391 Closed in the default model.

541. efflux of midazolam by P-gp from the enterocytes into lumen, EC 3.6.3.44
   ATP [cytosol] + H2O [cytosol] + Midazolam [cytosol] → ADP [cytosol] + H+ [cytosol] + Pi [cytosol] + Midazolam [extracellular]
   Genes: ABCB1
   Evidence: PMID 12751631 Closed in the default model.

542. MDZitr
   Midazolam [cytosol] → Midazolam [endoplasmic reticulum] Closed in the default model.

543. MDZGLChr
   UDP-glucuronate + Midazolam → UDP + Midazolam-glucuronide  (endoplasmic reticulum) Closed in the default model.

544. MDZGLCitr
   Midazolam-glucuronide [endoplasmic reticulum] → Midazolam-glucuronide [cytosol] Closed in the default model.

545. efflux of pitavastatin by BCRP from the enterocytes into lumen
   ATP [cytosol] + H2O [cytosol] + pitavastatin [cytosol] → ADP [cytosol] + H+ [cytosol] + Pi [cytosol] + pitavastatin [extracellular]
   Genes: ABCG2 Closed in the default model.

546. uptake of pitavastatin by enterocytes
   HCO3- [cytosol] + pitavastatin [extracellular] → HCO3- [extracellular] + pitavastatin [cytosol]
   Genes: SLCO1A2 or SLCO2B1 Closed in the default model.

547. efflux of pitavastatin from enterocytes into portal blood
   pitavastatin [cytosol] → pitavastatin [extracellular]
   Evidence: PMID 17721009, 17657716, 17086094 Closed in the default model.

548. PTVSTitr
   pitavastatin [cytosol] → pitavastatin [endoplasmic reticulum] Closed in the default model.

549. glucuronidation of pitavastatin in hepatocytes, EC 2.4.1.17
   2 UDP-glucuronate + pitavastatin → 2 UDP + pitavastatin-glucuronide  (endoplasmic reticulum)
   Genes: UGT1A6 or UGT2B7 or UGT1A1 or UGT1A3 or UGT1A4
   Evidence: PMID 12519692, 15801541, 11950779 Closed in the default model.

550. spontaneous conversion of glucuronide to lactone form of pitavastatin in hepatocytes
   pitavastatin-glucuronide → 2 glucuronate + pitavastatin-lactone  (endoplasmic reticulum)
   Evidence: PMID 12519692, 15801541, 11950779 Closed in the default model.

551. hydrolysis of latone to free acid form of pitavastatin in hepatocytes, EC 3.1.1.2
   2 H2O + pitavastatin-lactone → 2 H+ + pitavastatin  (endoplasmic reticulum)
   Genes: PON3
   Evidence: PMID 12519692, 15801541, 11950779 Closed in the default model.

552. oxidation of pitavastatin to pitavastatin-M13 in hepatocytes, EC 1.14.13.-, 1.14.14.1
   H+ + NADPH + 2 O2 + pitavastatin → H2O2 + NADP+ + pitavastatin-M13  (endoplasmic reticulum)
   Genes: CYP2C9 or CYP2C8
   Evidence: PMID 12519692, 10077432 Closed in the default model.

553. PTVSTM13itr
   pitavastatin-M13 [endoplasmic reticulum] → pitavastatin-M13 [cytosol] Closed in the default model.

554. PTVSTM13te
   pitavastatin-M13 [cytosol] → pitavastatin-M13 [extracellular] Closed in the default model.

555. oxidation of pitavastatin to pitavastatin-M3 in hepatocytes, EC 1.14.13.-
   O2 + pitavastatin → 2 H2O + pitavastatin-M3  (endoplasmic reticulum)
   Genes: CYP3A4
   Evidence: PMID 12519692, 10077432 Closed in the default model.

556. PTVSTLACitr
   pitavastatin-lactone [endoplasmic reticulum] → pitavastatin-lactone [cytosol] Closed in the default model.

557. exit of pravastatin-lactone into hepatic vein
   pitavastatin-lactone [cytosol] → pitavastatin-lactone [extracellular]
   Evidence: PMID 12519692, 22356292 Closed in the default model.

558. efflux of simvastatin dihydroxy acid form into bile
   ATP [cytosol] + H2O [cytosol] + simvastatin dihydroxy acid form [cytosol] → ADP [cytosol] + H+ [cytosol] + Pi [cytosol] + simvastatin dihydroxy acid form [extracellular]
   Genes: ABCB1 Closed in the default model.

559. beta-glucuronidation of simvastatin-acyl-glucuronide to simvastatin dihydroxy acid form, EC 3.2.1.31
   H2O + simvastatin-acyl-glucuronide → glucuronate + H+ + simvastatin dihydroxy acid form  (endoplasmic reticulum)
   Genes: GUSB
   Evidence: PMID 11950779

560. glucuronidation of the open acid form of simvastatin, EC 2.4.1.17
   UDP-glucuronate + simvastatin dihydroxy acid form → UDP + simvastatin-acyl-glucuronide  (endoplasmic reticulum)
   Genes: UGT1A1 or UGT1A3
   Evidence: PMID 11950779

561. spontaneous conversion of glucuronide to lactone form of simvastatin
   simvastatin-acyl-glucuronide → glucuronate + simvastatin lactone form  (endoplasmic reticulum)
   Evidence: PMID 11950779 Closed in the default model.

562. efflux of simvastatin dihydroxy acid form into hepatic vein
   simvastatin dihydroxy acid form [cytosol] → simvastatin dihydroxy acid form [extracellular]
   Evidence: PMID 1971563 Closed in the default model.

563. efflux of simvastatin by P-gp from the enterocytes into lumen, EC 3.6.3.44
   ATP [cytosol] + H2O [cytosol] + simvastatin lactone form [cytosol] → ADP [cytosol] + H+ [cytosol] + Pi [cytosol] + simvastatin lactone form [extracellular]
   Genes: ABCB1
   Evidence: PMID 15616150 Closed in the default model.

564. uptake of simvastatin by enterocytes
   simvastatin lactone form [extracellular] → simvastatin lactone form [cytosol]
   Evidence: PMID 16714062 Closed in the default model.

565. conversion of simvastatin pro-drug to active form, EC 3.1.1.2
   H2O + simvastatin lactone form → H+ + simvastatin dihydroxy acid form  (cytosol)
   Genes: PON3
   Evidence: PMID 1976071, 9321523, 1971563, 11950779 Closed in the default model.

566. conversion of open acid form to lactone form of simvastatin
   ATP + simvastatin dihydroxy acid form → AMP + PPi + simvastatin lactone form  (cytosol)
   Evidence: PMID 11950779 Closed in the default model.

567. SMVitr
   simvastatin lactone form [cytosol] → simvastatin lactone form [endoplasmic reticulum] Closed in the default model.

568. SMVACIDitr
   simvastatin dihydroxy acid form [cytosol] → simvastatin dihydroxy acid form [endoplasmic reticulum] Closed in the default model.

569. uptake of simvastatin by hepatocytes
   HCO3- [cytosol] + simvastatin lactone form [extracellular] → HCO3- [extracellular] + simvastatin lactone form [cytosol]
   Genes: SLCO1B1
   Evidence: PMID 21245207, 19785645, 21942630 Closed in the default model.

570. uptake of tacrolimus by enterocytes
   Tacrolimus [extracellular] → Tacrolimus [cytosol]
   Evidence: PMID 12676880 Closed in the default model.

571. efflux of tacrolimus into intestinal lumen by P-gp
   ATP [cytosol] + H2O [cytosol] + Tacrolimus [cytosol] → ADP [cytosol] + H+ [cytosol] + Pi [cytosol] + Tacrolimus [extracellular]
   Genes: ABCB1 Closed in the default model.

572. TACRitr
   Tacrolimus [cytosol] → Tacrolimus [endoplasmic reticulum] Closed in the default model.

Subsystem: Drug metabolism